A KEGG organism pathway
Organism: Escherichia coli O104:H4 2009EL-2050 (EAEC) (Prokaryotes > Bacteria > Enterobacteria > Escherichia) (part 9 of 10)
Derived from the reference map by orthology, which does not show that the pathway is active here.

[Further reactions]
* O-Acetyl-L-serine <=> S-Sulfo-L-cysteine. O-Acetyl-L-serine + Thiosulfate <=> S-Sulfo-L-cysteine + Acetate (R03132, EC 2.5.1.144). Catalysed by S-sulfo-L-cysteine synthase (O-acetyl-L-serine-dependent): cysM (O3M_07350).
* Naringenin <=> Naringenin 7-O-beta-D-glucoside. Naringenin 7-O-beta-D-glucoside + H2O <=> Naringenin + beta-D-Glucose (R13081, EC 3.2.1.21). Catalysed by beta-glucosidase: O3M_08735.
* N-Acetylneuraminate <=> N-Acetyl-D-mannosamine. N-Acetylneuraminate <=> N-Acetyl-D-mannosamine + Pyruvate (R01811, EC 4.1.3.3). Catalysed by N-acetylneuraminate lyase: O3M_02885.
* Tyramine <=> 4-Hydroxyphenylacetaldehyde. Tyramine + H2O + Oxygen <=> 4-Hydroxyphenylacetaldehyde + Ammonia + Hydrogen peroxide (R02382, EC 1.4.3.21). Catalysed by primary-amine oxidase: tynA.
* 1,3-Diaminopropane <=> 3-Aminopropanal. 1,3-Diaminopropane + Oxygen + H2O <=> 3-Aminopropanal + Ammonia + Hydrogen peroxide (R03139, EC 1.4.3.21). Catalysed by primary-amine oxidase: tynA.
* (S)-4-Hydroxymandelonitrile <=> Dhurrin. Dhurrin + H2O <=> (S)-4-Hydroxymandelonitrile + beta-D-Glucose (R10035, EC 3.2.1.21). Catalysed by beta-glucosidase: O3M_08735.
* 3-Dehydrosphinganine <=> Oxidized ceramide. 3-Dehydrosphinganine + Acyl-CoA <=> Oxidized ceramide + CoA (R13552, EC 2.3.1.-). Catalysed by bacterial ceramide synthase: O3M_04085.
* Reduced FMN <=> FMN. Reduced FMN + NADP+ <=> FMN + NADPH + H+ (R05706, EC 1.5.1.38). Catalysed by FMN reductase: O3M_16630.
* Reduced FMN <=> Prenylated FMNH2. Dimethylallyl phosphate + Reduced FMN <=> Prenylated FMNH2 + Orthophosphate (R11225, EC 2.5.1.129). Catalysed by flavin prenyltransferase: O3M_05880, O3M_07890.
* L-Ribulose 5-phosphate <=> L-Ribulose. ATP + L-Ribulose <=> ADP + L-Ribulose 5-phosphate (R02439, EC 2.7.1.16). Catalysed by L-ribulokinase: O3M_21140.
* S-(Hydroxymethyl)glutathione <=> S-Formylglutathione. S-(Hydroxymethyl)glutathione + NAD+ <=> S-Formylglutathione + NADH + H+ (R06983, EC 1.1.1.284). Catalysed by S-(hydroxymethyl)glutathione dehydrogenase / alcohol dehydrogenase: O3M_19680.
* S-Formylglutathione <=> Formate. S-Formylglutathione + H2O <=> Formate + Glutathione (R00527, EC 3.1.2.12). Catalysed by S-formylglutathione hydrolase: O3M_08625, O3M_19685.
* Trimethylamine <=> Trimethylamine N-oxide. Trimethylamine + 2 Ferricytochrome c + H2O <=> Trimethylamine N-oxide + 2 Ferrocytochrome c + 2 H+ (R02560, EC 1.7.2.3). Catalysed by trimethylamine-N-oxide reductase (cytochrome c): O3M_16335; trimethylamine-N-oxide reductase (cytochrome c): O3M_10205.
* Molybdoenzyme molybdenum cofactor <=> Guanylyl molybdenum cofactor. Molybdoenzyme molybdenum cofactor + GTP <=> Guanylyl molybdenum cofactor + Diphosphate (R11581, EC 2.7.7.77). Catalysed by molybdenum cofactor guanylyltransferase: mobA (O3M_24525).
* Molybdoenzyme molybdenum cofactor <=> Cytidylyl molybdenum cofactor. Molybdoenzyme molybdenum cofactor + CTP <=> Cytidylyl molybdenum cofactor + Diphosphate (R11582, EC 2.7.7.76). Catalysed by molybdenum cofactor cytidylyltransferase: O3M_05125.
* Ureidoacrylate <=> Aminoacrylate. Ureidoacrylate + H2O <=> Aminoacrylate + Carbamate (R09980, EC 3.5.1.110). Catalysed by ureidoacrylate peracid hydrolase: O3M_15905.
* Dopamine <=> 3,4-Dihydroxyphenylacetaldehyde. Dopamine + H2O + Oxygen <=> 3,4-Dihydroxyphenylacetaldehyde + Ammonia + Hydrogen peroxide (R04300, EC 1.4.3.21). Catalysed by primary-amine oxidase: tynA.
* 5-Oxoproline <=> L-Glutamate. ATP + 5-Oxoproline + 2 H2O <=> ADP + Orthophosphate + L-Glutamate (R00251, EC 3.5.2.9). Catalysed by 5-oxoprolinase (ATP-hydrolysing) subunit A: O3M_18065; 5-oxoprolinase (ATP-hydrolysing) subunit B: O3M_18075; 5-oxoprolinase (ATP-hydrolysing) subunit C: O3M_18070.
* Propanoate <=> Propanoyl-CoA. ATP + Propanoate + CoA <=> AMP + Diphosphate + Propanoyl-CoA (R00925, EC 6.2.1.1, 6.2.1.17). Catalysed by acetyl-CoA synthetase: O3M_23425; propionyl-CoA synthetase: prpE (O3M_19785).
* Propanoate <=> Propanoyl phosphate. ATP + Propanoate <=> ADP + Propanoyl phosphate (R01353, EC 2.7.2.1, 2.7.2.15). Catalysed by acetate kinase: O3M_07965; propionate kinase: O3M_03405.
* D-Galactosamine 6-phosphate <=> D-Tagatose 6-phosphate. D-Galactosamine 6-phosphate + H2O <=> D-Tagatose 6-phosphate + Ammonia (R08365, EC 3.5.99.-). Catalysed by D-galactosamine 6-phosphate deaminase/isomerase: O3M_03295.
* D-Tagatose 6-phosphate <=> D-Tagatose 1,6-bisphosphate. D-Tagatose 6-phosphate + ATP <=> D-Tagatose 1,6-bisphosphate + ADP (R03236, EC 2.7.1.11). Catalysed by 6-phosphofructokinase 1: O3M_24205; 6-phosphofructokinase 2: O3M_11335.
* D-Tagatose 1,6-bisphosphate <=> D-Glyceraldehyde 3-phosphate. D-Tagatose 1,6-bisphosphate <=> Glycerone phosphate + D-Glyceraldehyde 3-phosphate (R01069, EC 4.1.2.40). Catalysed by tagatose 1,6-diphosphate aldolase GatY/KbaY: kbaY (O3M_03290), gatY (O3M_08930); D-tagatose-1,6-bisphosphate aldolase subunit GatZ/KbaZ: O3M_03325.
* D-Tagatose 6-phosphate <=> D-Tagatose 1,6-bisphosphate. CTP + D-Tagatose 6-phosphate <=> CDP + D-Tagatose 1,6-bisphosphate (R03237, EC 2.7.1.11). Catalysed by 6-phosphofructokinase 1: O3M_24205; 6-phosphofructokinase 2: O3M_11335.
* D-Tagatose 6-phosphate <=> D-Tagatose 1,6-bisphosphate. UTP + D-Tagatose 6-phosphate <=> UDP + D-Tagatose 1,6-bisphosphate (R03238, EC 2.7.1.11). Catalysed by 6-phosphofructokinase 1: O3M_24205; 6-phosphofructokinase 2: O3M_11335.
* D-Tagatose 6-phosphate <=> D-Tagatose 1,6-bisphosphate. ITP + D-Tagatose 6-phosphate <=> IDP + D-Tagatose 1,6-bisphosphate (R03239, EC 2.7.1.11). Catalysed by 6-phosphofructokinase 1: O3M_24205; 6-phosphofructokinase 2: O3M_11335.
* myo-Inositol 4-phosphate <=> myo-Inositol. myo-Inositol 4-phosphate + H2O <=> myo-Inositol + Orthophosphate (R01186, EC 3.1.3.25). Catalysed by myo-inositol-1(or 4)-monophosphatase: O3M_06795.
* Glycerone <=> Glycerone phosphate. Phosphoenolpyruvate + Glycerone <=> Pyruvate + Glycerone phosphate (R01012, EC 2.7.1.121). Catalysed by phosphoenolpyruvate---glycerone phosphotransferase subunit DhaK: O3M_14635; phosphoenolpyruvate---glycerone phosphotransferase subunit DhaL: O3M_14640; phosphoenolpyruvate---glycerone phosphotransferase subunit DhaM: O3M_14645.
* Glycerone <=> Glycerol. Glycerol + NAD+ <=> Glycerone + NADH + H+ (R01034, EC 1.1.1.6). Catalysed by glycerol dehydrogenase: gldA (O3M_24020).
* 4-Aminobutyraldehyde <=> 4-Aminobutanoate. 4-Aminobutyraldehyde + NAD+ + H2O <=> 4-Aminobutanoate + NADH + H+ (R02549, EC 1.2.1.19). Catalysed by aminobutyraldehyde dehydrogenase: O3M_13240.
* N-Methylputrescine <=> 1-Methylpyrrolinium. N-Methylputrescine + Oxygen + H+ <=> 1-Methylpyrrolinium + Hydrogen peroxide + Ammonia (R04027, EC 1.4.3.21). Catalysed by primary-amine oxidase: tynA.
* Putrescine <=> N-Acetylputrescine. Acetyl-CoA + Putrescine <=> CoA + N-Acetylputrescine (R01154, EC 2.3.1.57). Catalysed by diamine N-acetyltransferase: O3M_12660.
* Putrescine <=> 4-Aminobutyraldehyde. Putrescine + 2-Oxoglutarate <=> 4-Aminobutyraldehyde + L-Glutamate (R01155, EC 2.6.1.82). Catalysed by putrescine aminotransferase: O3M_03630.
* 3,4-Dihydroxymandelaldehyde <=> 3,4-Dihydroxyphenylethyleneglycol. 3,4-Dihydroxyphenylethyleneglycol + NAD+ <=> 3,4-Dihydroxymandelaldehyde + NADH + H+ (R04880, EC 1.1.1.1). Catalysed by S-(hydroxymethyl)glutathione dehydrogenase / alcohol dehydrogenase: O3M_19680; acetaldehyde dehydrogenase / alcohol dehydrogenase: O3M_14420; alcohol dehydrogenase, propanol-preferring: O3M_13070; alcohol dehydrogenase: O3M_00930.
* Creatinine <=> N-Methylhydantoin. Creatinine + H2O <=> N-Methylhydantoin + Ammonia (R02922, EC 3.5.4.21). Catalysed by cytosine/creatinine deaminase: O3M_19775.
* L-Glutamate 5-semialdehyde <=> L-Glutamate. L-Glutamate 5-semialdehyde + NAD+ + H2O <=> L-Glutamate + NADH + H+ (R00245, EC 1.2.1.88). Catalysed by RHH-type transcriptional regulator, proline utilization regulon repressor / proline dehydrogenase / delta 1-pyrroline-5-carboxylate dehydrogenase: putA.
* 3'-Phosphoadenylyl sulfate <=> Adenylyl sulfate. 3'-Phosphoadenylyl sulfate + H2O <=> Adenylyl sulfate + Orthophosphate (R00508, EC 3.1.3.7). Catalysed by 3'(2'), 5'-bisphosphate nucleotidase: O3M_22465.
* Galactitol <=> Galactitol 1-phosphate. Galactitol + Protein N(pi)-phospho-L-histidine <=> Galactitol 1-phosphate + Protein histidine (R05570, EC 2.7.1.200). Catalysed by galactitol PTS system EIIA component: O3M_08945; galactitol PTS system EIIB component: O3M_08950; galactitol PTS system EIIC component: O3M_08955.
* Galactitol 1-phosphate <=> D-Tagatose 6-phosphate. Galactitol 1-phosphate + NAD+ <=> D-Tagatose 6-phosphate + NADH + H+ (R05571, EC 1.1.1.251). Catalysed by galactitol-1-phosphate 5-dehydrogenase: O3M_08960.
* D-Galactose <=> D-Tagatose (R13545, EC 5.3.1.4). Catalysed by L-arabinose isomerase: O3M_21145.
* Lactose <=> alpha-D-Glucose + D-Galactose. Lactose + H2O <=> alpha-D-Glucose + D-Galactose (R01678, EC 3.2.1.23). Catalysed by beta-galactosidase: lacZ (O3M_19740); evolved beta-galactosidase subunit alpha: ebgA (O3M_03615); evolved beta-galactosidase subunit beta: ebgC (O3M_03610).
* Raffinose <=> Sucrose. Raffinose + H2O <=> D-Galactose + Sucrose (R01103, EC 3.2.1.22). Catalysed by alpha-galactosidase: O3M_23200.
* Raffinose <=> Melibiose. Raffinose + H2O <=> Melibiose + D-Fructose (R02410, EC 3.2.1.26). Catalysed by beta-fructofuranosidase: O3M_07605.
* Melibiose <=> D-Glucose. Melibiose + H2O <=> D-Galactose + D-Glucose (R01101, EC 3.2.1.22). Catalysed by alpha-galactosidase: O3M_23200.
* Stachyose <=> D-Gal alpha 1->6D-Gal alpha 1->6D-Glucose. Stachyose + H2O <=> D-Gal alpha 1->6D-Gal alpha 1->6D-Glucose + D-Fructose (R03635, EC 3.2.1.26). Catalysed by beta-fructofuranosidase: O3M_07605.
* D-Gal alpha 1->6D-Gal alpha 1->6D-Glucose <=> D-Galactose. D-Gal alpha 1->6D-Gal alpha 1->6D-Glucose + H2O <=> D-Galactose + Melibiose (R05549, EC 3.2.1.22). Catalysed by alpha-galactosidase: O3M_23200.
* Raffinose <=> Stachyose. Stachyose + H2O <=> Raffinose + D-Galactose (R03634, EC 3.2.1.22). Catalysed by alpha-galactosidase: O3M_23200.
* sn-Glycerol 3-phosphate <=> Glycerone phosphate. sn-Glycerol 3-phosphate + NAD+ <=> Glycerone phosphate + NADH + H+ (R00842, EC 1.1.1.94). Catalysed by glycerol-3-phosphate dehydrogenase (NAD(P)+): gpsA (O3M_00815).
* sn-Glycerol 3-phosphate <=> Glycerone phosphate. sn-Glycerol 3-phosphate + NADP+ <=> Glycerone phosphate + NADPH + H+ (R00844, EC 1.1.1.94). Catalysed by glycerol-3-phosphate dehydrogenase (NAD(P)+): gpsA.
* sn-Glycerol 3-phosphate <=> Glycerol. ATP + Glycerol <=> ADP + sn-Glycerol 3-phosphate (R00847, EC 2.7.1.30). Catalysed by glycerol kinase: glpK (O3M_24155).
* sn-Glycerol 3-phosphate <=> Glycerone phosphate. sn-Glycerol 3-phosphate + FAD <=> Glycerone phosphate + FADH2 (R00848, EC 1.1.5.3). Catalysed by glycerol-3-phosphate dehydrogenase: glpD (O3M_01980), glpA (O3M_08220); glycerol-3-phosphate dehydrogenase subunit B: O3M_08215; glycerol-3-phosphate dehydrogenase subunit C: glpC (O3M_08210).
* sn-Glycerol 3-phosphate <=> 1-Acyl-sn-glycerol 3-phosphate. Acyl phosphate + sn-Glycerol 3-phosphate <=> 1-Acyl-sn-glycerol 3-phosphate + Orthophosphate (R12241, EC 2.3.1.275). Catalysed by acyl phosphate:glycerol-3-phosphate acyltransferase: O3M_03695.
* 1-Organyl-2-lyso-sn-glycero-3-phosphocholine <=> 1-Radyl-2-acyl-sn-glycero-3-phosphocholine. 1-Radyl-2-acyl-sn-glycero-3-phosphocholine + H2O <=> 1-Organyl-2-lyso-sn-glycero-3-phosphocholine + Carboxylate (R07387, EC 3.1.1.4). Catalysed by phospholipase A1/A2: O3M_24670.
* 1,2-Diacyl-sn-glycerol <=> Phosphatidate. ATP + 1,2-Diacyl-sn-glycerol <=> ADP + Phosphatidate (R02240, EC 2.7.1.107). Catalysed by diacylglycerol kinase (ATP): O3M_23565.
* N-Acetyl-D-glucosamine 6-phosphate <=> D-Glucosamine 6-phosphate. N-Acetyl-D-glucosamine 6-phosphate + H2O <=> D-Glucosamine 6-phosphate + Acetate (R02059, EC 3.5.1.25). Catalysed by N-acetylglucosamine-6-phosphate deacetylase: nagA (O3M_18235).
* N-Acetyl-D-glucosamine 6-phosphate <=> N-Acetyl-D-mannosamine 6-phosphate (R02087, EC 5.1.3.9). Catalysed by N-acylglucosamine-6-phosphate 2-epimerase: O3M_02895, O3M_22110.
* N-Acetyl-D-glucosamine 6-phosphate <=> N-Acetylmuramic acid 6-phosphate. (R)-Lactate + N-Acetyl-D-glucosamine 6-phosphate <=> N-Acetylmuramic acid 6-phosphate + H2O (R08555, EC 4.2.1.126). Catalysed by N-acetylmuramic acid 6-phosphate etherase: murQ (O3M_07315).
* Ethylene glycol <=> Glycolaldehyde. Ethylene glycol + NAD+ <=> Glycolaldehyde + NADH + H+ (R01781, EC 1.1.1.77). Catalysed by lactaldehyde reductase: O3M_05545.
* Phytic acid <=> Inositol 1,2,3,5,6-pentakisphosphate. Phytic acid + H2O <=> Inositol 1,2,3,5,6-pentakisphosphate + Orthophosphate (R03372, EC 3.1.3.26). Catalysed by 4-phytase / acid phosphatase: O3M_16415.
* Lactosylceramide <=> Globotriaosylceramide. H2O + Globotriaosylceramide <=> D-Galactose + Lactosylceramide (R05961, EC 3.2.1.22). Catalysed by alpha-galactosidase: O3M_23200.
* 5-Dehydro-4-deoxy-D-glucuronate <=> (4S)-4,6-Dihydroxy-2,5-dioxohexanoate (R04383, EC 5.3.1.17). Catalysed by 4-deoxy-L-threo-5-hexosulose-uronate ketol-isomerase: O3M_05340.
* Ethanolamine <=> Acetaldehyde. Ethanolamine <=> Acetaldehyde + Ammonia (R00749, EC 4.3.1.7). Catalysed by ethanolamine ammonia-lyase large subunit: O3M_07250; ethanolamine ammonia-lyase small subunit: O3M_07255; ethanolamine utilization protein EutA: eutA (O3M_07245).
* CDP-diacylglycerol <=> Phosphatidylglycerophosphate. CDP-diacylglycerol + sn-Glycerol 3-phosphate <=> CMP + Phosphatidylglycerophosphate (R01801, EC 2.7.8.5). Catalysed by CDP-diacylglycerol---glycerol-3-phosphate 3-phosphatidyltransferase: O3M_10035.
* Phosphatidylglycerophosphate <=> Phosphatidylglycerol. Phosphatidylglycerophosphate + H2O <=> Phosphatidylglycerol + Orthophosphate (R02029, EC 3.1.3.27). Catalysed by phosphatidylglycerophosphatase A: O3M_19400; phosphatidylglycerophosphatase B: O3M_13925.
* Cardiolipin <=> Phosphatidylglycerol. 2 Phosphatidylglycerol <=> Cardiolipin + Glycerol (R07390, EC 2.7.8.-). Catalysed by cardiolipin synthase A/B: cls (O3M_14380), O3M_17380.
* Cardiolipin <=> Phosphatidylglycerol. Phosphatidylglycerol + Phosphatidylethanolamine <=> Cardiolipin + Ethanolamine (R11062, EC 2.7.8.-). Catalysed by cardiolipin synthase C: O3M_15300.
* D-Glucose 6-phosphate <=> D-Glucose. ATP + D-Glucose <=> ADP + D-Glucose 6-phosphate (R00299, EC 2.7.1.2). Catalysed by glucokinase: glk.
* D-Glucose 6-phosphate <=> D-Fructose 6-phosphate (R00771, EC 5.3.1.9). Catalysed by glucose-6-phosphate isomerase: pgi.
* Lactosylceramide <=> Glucosylceramide. Lactosylceramide + H2O <=> Glucosylceramide + D-Galactose (R03355, EC 3.2.1.23). Catalysed by beta-galactosidase: lacZ.
* Glutathione <=> Cys-Gly. Glutathione + H2O <=> Cys-Gly + L-Glutamate (R00494, EC 3.4.19.13). Catalysed by gamma-glutamyltranspeptidase / glutathione hydrolase: ggt (O3M_01875).
* Cys-Gly <=> Glycine + L-Cysteine. Cys-Gly + H2O <=> L-Cysteine + Glycine (R00899, EC 3.4.11.1, 3.4.11.2, 3.4.11.23, 3.4.13.-). Catalysed by leucyl aminopeptidase: O3M_22235; aminopeptidase N: pepN (O3M_16655); dipeptidase D: O3M_20180; PepB aminopeptidase: O3M_06845.
* Glutathione <=> (5-L-Glutamyl)-L-amino acid. Glutathione + L-Amino acid <=> Cys-Gly + (5-L-Glutamyl)-L-amino acid (R01262, EC 2.3.2.2). Catalysed by gamma-glutamyltranspeptidase / glutathione hydrolase: ggt.
* Glutathione <=> R-S-Glutathione. RX + Glutathione <=> Halide + R-S-Glutathione (R03522, EC 2.5.1.18). Catalysed by glutathione S-transferase: O3M_07940, O3M_12020, O3M_17130.
* R-S-Glutathione <=> R-S-Cysteinylglycine. R-S-Glutathione + H2O <=> R-S-Cysteinylglycine + L-Glutamate (R03916, EC 2.3.2.2). Catalysed by gamma-glutamyltranspeptidase / glutathione hydrolase: ggt.
* R-S-Cysteinylglycine <=> S-Substituted L-cysteine. R-S-Cysteinylglycine + H2O <=> S-Substituted L-cysteine + Glycine (R04951, EC 3.4.11.1, 3.4.11.2, 3.4.11.23, 3.4.13.-). Catalysed by leucyl aminopeptidase: O3M_22235; aminopeptidase N: pepN; dipeptidase D: O3M_20180; PepB aminopeptidase: O3M_06845.
* Glutathione disulfide <=> Glutathione. 2 Glutathione + NADP+ <=> Glutathione disulfide + NADPH + H+ (R00115, EC 1.8.1.7). Catalysed by glutathione reductase (NADPH): O3M_01445.
* Glutathione <=> 5-Oxoproline + Cys-Gly. Glutathione <=> Cys-Gly + 5-Oxoproline (R11861, EC 4.3.2.7). Catalysed by glutathione-specific gamma-glutamylcyclotransferase: O3M_14530.
* Glutathione disulfide <=> Glutathione. Hydrogen peroxide + 2 Glutathione <=> Glutathione disulfide + 2 H2O (R00274, EC 1.11.1.9). Catalysed by glutathione peroxidase: btuE (O3M_11645).
* L-Fucose <=> L-Fuculose (R03163, EC 5.3.1.25, 5.3.1.3). Catalysed by L-fucose/D-arabinose isomerase: fucI (O3M_05530).
* L-Fuculose <=> L-Fuculose 1-phosphate. ATP + L-Fuculose <=> ADP + L-Fuculose 1-phosphate (R03241, EC 2.7.1.51). Catalysed by L-fuculokinase: O3M_05525.
* L-Fuculose 1-phosphate <=> Glycerone phosphate. L-Fuculose 1-phosphate <=> Glycerone phosphate + (S)-Lactaldehyde (R02262, EC 4.1.2.17). Catalysed by L-fuculose-phosphate aldolase: O3M_05540.
* Pyridoxal <=> Pyridoxal phosphate. Pyridoxal phosphate + H2O <=> Pyridoxal + Orthophosphate (R00173, EC 3.1.3.74). Catalysed by pyridoxal phosphatase: O3M_17820; sugar-phosphatase / pyridoxal phosphatase: O3M_24645.
* (R)-Malate <=> Pyruvate. (R)-Malate + NAD+ <=> Pyruvate + CO2 + NADH + H+ (R00215, EC 1.1.1.83). Catalysed by tartrate dehydrogenase/decarboxylase / D-malate dehydrogenase: O3M_10920.
* (R,R)-Tartaric acid <=> Oxaloacetate. (R,R)-Tartaric acid <=> Oxaloacetate + H2O (R00339, EC 4.2.1.32). Catalysed by L(+)-tartrate dehydratase alpha subunit: O3M_03685; L(+)-tartrate dehydratase beta subunit: O3M_03680.
* 4-Hydroxy-2-oxoglutarate <=> Glyoxylate. 4-Hydroxy-2-oxoglutarate <=> Pyruvate + Glyoxylate (R00470, EC 4.1.3.42). Catalysed by 2-dehydro-3-deoxyphosphogluconate aldolase / (4S)-4-hydroxy-2-oxoglutarate aldolase: O3M_10660.
* L-Asparagine <=> L-Aspartate. ATP + L-Aspartate + Ammonia <=> AMP + Diphosphate + L-Asparagine (R00483, EC 6.3.1.1). Catalysed by aspartate--ammonia ligase: O3M_25020.
* L-Asparagine <=> L-Aspartate. L-Asparagine + H2O <=> L-Aspartate + Ammonia (R00485, EC 3.5.1.1). Catalysed by L-asparaginase: ansB (O3M_04710), ansA (O3M_11095); L-asparaginase / beta-aspartyl-peptidase: O3M_17180.
* L-Asparagine <=> L-Aspartate. ATP + L-Aspartate + L-Glutamine + H2O <=> AMP + Diphosphate + L-Asparagine + L-Glutamate (R00578, EC 6.3.5.4). Catalysed by asparagine synthase (glutamine-hydrolysing): asnB (O3M_18250).
* ITP <=> IDP. ITP + H2O <=> IDP + Orthophosphate (R00719, EC 3.6.1.73). Catalysed by inosine/xanthosine triphosphatase: O3M_21475.
* ITP <=> IMP. ITP + H2O <=> IMP + Diphosphate (R00720, EC 3.6.1.66). Catalysed by XTP/dITP diphosphohydrolase: O3M_04725; nucleoside triphosphate diphosphatase: mazG.
* ITP <=> IDP. ATP + IDP <=> ADP + ITP (R00722, EC 2.7.4.6). Catalysed by nucleoside-diphosphate kinase: ndk.
* Ethanol <=> Acetaldehyde. Ethanol + NADP+ <=> Acetaldehyde + NADPH + H+ (R00746, EC 1.1.1.2). Catalysed by alcohol/geraniol dehydrogenase (NADP+): O3M_22190; alcohol dehydrogenase (NADP+): O3M_19830.
* Ethanol <=> Acetaldehyde. Ethanol + NAD+ <=> Acetaldehyde + NADH + H+ (R00754, EC 1.1.1.1). Catalysed by S-(hydroxymethyl)glutathione dehydrogenase / alcohol dehydrogenase: O3M_19680; alcohol dehydrogenase: O3M_07230; acetaldehyde dehydrogenase / alcohol dehydrogenase: O3M_14420; alcohol dehydrogenase, propanol-preferring: O3M_13070; alcohol dehydrogenase: O3M_00930.
* D-Sorbitol <=> D-Fructose. D-Sorbitol + NAD+ <=> D-Fructose + NADH + H+ (R00875, EC 1.1.1.14). Catalysed by L-iditol 2-dehydrogenase: O3M_11060.
* D-Ribose <=> D-Ribose 5-phosphate. ATP + D-Ribose <=> ADP + D-Ribose 5-phosphate (R01051, EC 2.7.1.15). Catalysed by ribokinase: O3M_24980.
* ADP-ribose <=> D-Ribose 5-phosphate. ADP-ribose + H2O <=> AMP + D-Ribose 5-phosphate (R01054, EC 3.6.1.13, 3.6.1.-). Catalysed by ADP-ribose diphosphatase: nudF (O3M_03810); ADP compounds hydrolase: nudE (O3M_02130).
* Butanal <=> Butanoyl-CoA. Butanal + CoA + NAD+ <=> Butanoyl-CoA + NADH + H+ (R01172, EC 1.2.1.10). Catalysed by acetaldehyde dehydrogenase / alcohol dehydrogenase: O3M_14420; acetaldehyde dehydrogenase: O3M_19705.
* 2-Oxosuccinamate <=> Oxaloacetate. 2-Oxosuccinamate + H2O <=> Oxaloacetate + Ammonia (R00348, EC 3.5.1.3). Catalysed by omega-amidase: O3M_20265.
* Phenyllactate <=> Phenylpyruvate. Phenyllactate + NAD+ <=> Phenylpyruvate + NADH + H+ (R01370, EC 1.1.1.237). Catalysed by hydroxycarboxylate dehydrogenase B: O3M_17315.
* Phenyllactate <=> Phenylpyruvate. Phenyllactate + NADP+ <=> Phenylpyruvate + NADPH + H+ (R01371, EC 1.1.1.237). Catalysed by hydroxycarboxylate dehydrogenase B: O3M_17315.
* Acyl-[acyl-carrier protein] <=> trans-2,3-Dehydroacyl-[acyl-carrier protein]. Acyl-[acyl-carrier protein] + NADP+ <=> trans-2,3-Dehydroacyl-[acyl-carrier protein] + NADPH + H+ (R01404, EC 1.3.1.10). Catalysed by enoyl-[acyl-carrier protein] reductase I: O3M_13865.
* 5-Methylcytosine <=> Thymine. 5-Methylcytosine + H2O <=> Thymine + Ammonia (R01411, EC 3.5.4.1). Catalysed by cytosine/creatinine deaminase: O3M_19775.
* D-Xylose <=> D-Xylulose (R01432, EC 5.3.1.5). Catalysed by xylose isomerase: O3M_01065.
* Cob(I)alamin <=> Cobamide coenzyme. ATP + Cob(I)alamin <=> Triphosphate + Cobamide coenzyme (R01492, EC 2.5.1.154, 2.5.1.17). Catalysed by ethanolamine utilization cobalamin adenosyltransferase: O3M_07200; cob(I)alamin adenosyltransferase: O3M_13980.
* Deoxycytidine <=> dCMP. dCMP + H2O <=> Deoxycytidine + Orthophosphate (R01664, EC 3.1.3.5, 3.1.3.89, 3.1.3.-). Catalysed by 5'-nucleotidase: O3M_18245; 5'/3'-nucleotidase: surE; 5'-nucleotidase: O3M_10285; 5'-deoxynucleotidase: O3M_07995; pyrimidine 5'-nucleotidase: O3M_21580; 5'-nucleotidase / UDP-sugar diphosphatase: ushA.
* Butanoic acid <=> Butanoyl-CoA. Butanoyl-CoA + Acetate <=> Butanoic acid + Acetyl-CoA (R01179, EC 2.8.3.8). Catalysed by acetate CoA-transferase: O3M_11730.
* Pyridoxal <=> Pyridoxine. Pyridoxine + NADP+ <=> Pyridoxal + NADPH + H+ (R01708, EC 1.1.1.65). Catalysed by pyridoxine 4-dehydrogenase: O3M_13440.
* Pyridoxal <=> Pyridoxamine. Pyridoxamine + H2O + Oxygen <=> Pyridoxal + Ammonia + Hydrogen peroxide (R01710, EC 1.4.3.5). Catalysed by pyridoxamine 5'-phosphate oxidase: O3M_12005.
* Pyridoxal <=> Pyridoxine. Pyridoxine + Oxygen <=> Pyridoxal + Hydrogen peroxide (R01711, EC 1.4.3.5). Catalysed by pyridoxamine 5'-phosphate oxidase: O3M_12005.
* (R)-S-Lactoylglutathione <=> (R)-Lactate. (R)-S-Lactoylglutathione + H2O <=> Glutathione + (R)-Lactate (R01736, EC 3.1.2.6). Catalysed by hydroxyacylglutathione hydrolase: O3M_16690, O3M_20425.
* 2-Keto-D-gluconic acid <=> D-Gluconic acid. D-Gluconic acid + NADP+ <=> 2-Keto-D-gluconic acid + NADPH + H+ (R01739, EC 1.1.1.215). Catalysed by glyoxylate/hydroxypyruvate/2-ketogluconate reductase: O3M_01125.
* O-Acetyl-L-homoserine <=> L-Homoserine. Acetyl-CoA + L-Homoserine <=> CoA + O-Acetyl-L-homoserine (R01776, EC 2.3.1.31). Catalysed by homoserine O-succinyltransferase/O-acetyltransferase: O3M_23735.
* Quinate <=> 3-Dehydroquinate. Quinate + NAD+ <=> 3-Dehydroquinate + NADH + H+ (R01872, EC 1.1.1.282). Catalysed by quinate/shikimate dehydrogenase: O3M_11740.
* Glutathionylspermidine <=> Spermidine + Glutathione. ATP + Glutathione + Spermidine <=> ADP + Orthophosphate + Glutathionylspermidine (R01917, EC 6.3.1.8). Catalysed by glutathionylspermidine amidase/synthetase: O3M_04015.
* Glutathionylspermidine <=> Spermidine + Glutathione. Glutathionylspermidine + H2O <=> Glutathione + Spermidine (R01918, EC 3.5.1.78). Catalysed by glutathionylspermidine amidase/synthetase: O3M_04015.
* O-Acetyl-L-homoserine <=> L-Homocysteine. O-Acetyl-L-homoserine + Thiosulfate + Thioredoxin + H+ <=> L-Homocysteine + Sulfite + Thioredoxin disulfide + Acetate (R02026). Catalysed by cystathionine gamma-synthase: O3M_24060.
* Mannitol <=> D-Mannitol 1-phosphate. D-Mannitol 1-phosphate + H2O <=> Mannitol + Orthophosphate (R02167, EC 3.1.3.22). Catalysed by mannitol-1-/sugar-/sorbitol-6-phosphatase: O3M_07985; mannitol-1-/sugar-/sorbitol-6-/2-deoxyglucose-6-phosphatase: O3M_11315.
* D-Mannitol 1-phosphate <=> D-Fructose 6-phosphate. D-Mannitol 1-phosphate + NAD+ <=> D-Fructose 6-phosphate + NADH + H+ (R00758, EC 1.1.1.17). Catalysed by mannitol-1-phosphate 5-dehydrogenase: O3M_00870.
* Propane-1,2-diol <=> (S)-Lactaldehyde. Propane-1,2-diol + NAD+ <=> (S)-Lactaldehyde + NADH + H+ (R02257, EC 1.1.1.77). Catalysed by lactaldehyde reductase: O3M_05545.
* (S)-Lactaldehyde <=> (S)-Lactate. (S)-Lactaldehyde + NAD+ + H2O <=> (S)-Lactate + NADH + H+ (R01446, EC 1.2.1.22). Catalysed by lactaldehyde dehydrogenase / glycolaldehyde dehydrogenase: O3M_13385.
* (S)-Lactaldehyde <=> Methylglyoxal. (S)-Lactaldehyde + NAD+ <=> Methylglyoxal + NADH + H+ (R10715, EC 1.1.1.6). Catalysed by glycerol dehydrogenase: gldA.
* Arachidonate <=> Phosphatidylcholine. Phosphatidylcholine + H2O <=> 1-Acyl-sn-glycero-3-phosphocholine + Arachidonate (R01317, EC 3.1.1.4). Catalysed by phospholipase A1/A2: O3M_24670.
* Nicotinamide-beta-riboside <=> Nicotinamide. Nicotinamide-beta-riboside + Orthophosphate <=> Nicotinamide + alpha-D-Ribose 1-phosphate (R02294, EC 2.4.2.1). Catalysed by purine-nucleoside phosphorylase: O3M_07420; purine-nucleoside phosphorylase: deoD.
* Nicotinamide-beta-riboside <=> Nicotinamide D-ribonucleotide. Nicotinamide D-ribonucleotide + H2O <=> Nicotinamide-beta-riboside + Orthophosphate (R02323, EC 3.1.3.5). Catalysed by 5'-nucleotidase: O3M_18245; 5'/3'-nucleotidase: surE; 5'-nucleotidase / UDP-sugar diphosphatase: ushA.
* Nicotinamide D-ribonucleotide <=> NAD+. NAD+ + H2O <=> AMP + Nicotinamide D-ribonucleotide (R00103, EC 3.6.1.22, 3.6.1.9). Catalysed by NAD+ diphosphatase: nudC; nucleoside triphosphate diphosphatase: mazG.
* Nicotinamide D-ribonucleotide <=> NAD+. ATP + Nicotinamide D-ribonucleotide <=> Diphosphate + NAD+ (R00137, EC 2.7.7.1, 2.7.7.18). Catalysed by nicotinate-nucleotide adenylyltransferase: nadD; HTH-type transcriptional regulator, transcriptional repressor of NAD biosynthesis genes: O3M_21495.
* Nicotinamide D-ribonucleotide <=> Nicotinate D-ribonucleotide. Nicotinamide D-ribonucleotide + H2O <=> Nicotinate D-ribonucleotide + Ammonia (R02322, EC 3.5.1.42). Catalysed by nicotinamide-nucleotide amidase: O3M_06120.
* Nicotinamide-beta-riboside <=> Nicotinamide D-ribonucleotide. ATP + Nicotinamide-beta-riboside <=> ADP + Nicotinamide D-ribonucleotide (R02324, EC 2.7.1.22). Catalysed by HTH-type transcriptional regulator, transcriptional repressor of NAD biosynthesis genes: O3M_21495.
* L-Rhamnose <=> L-Rhamnulose (R02437, EC 5.3.1.14). Catalysed by L-rhamnose isomerase: O3M_24270.
* L-Rhamnulose <=> L-Rhamnulose 1-phosphate. ATP + L-Rhamnulose <=> ADP + L-Rhamnulose 1-phosphate (R03014, EC 2.7.1.5). Catalysed by rhamnulokinase: rhaB.
* L-Rhamnulose 1-phosphate <=> Glycerone phosphate. L-Rhamnulose 1-phosphate <=> Glycerone phosphate + (S)-Lactaldehyde (R02263, EC 4.1.2.19). Catalysed by rhamnulose-1-phosphate aldolase: O3M_24275.
* 2-Dehydro-3-deoxy-L-rhamnonate <=> (S)-Lactaldehyde. 2-Dehydro-3-deoxy-L-rhamnonate <=> (S)-Lactaldehyde + Pyruvate (R02261, EC 4.1.2.53). Catalysed by 2-dehydro-3-deoxy-L-rhamnonate aldolase: O3M_08200.
* Deoxycytidine <=> Deoxyuridine. Deoxycytidine + H2O <=> Deoxyuridine + Ammonia (R02485, EC 3.5.4.5). Catalysed by cytidine deaminase: O3M_08680.
* Deoxyuridine <=> dUMP. ATP + Deoxyuridine <=> ADP + dUMP (R02099, EC 2.7.1.21). Catalysed by thymidine kinase: O3M_14440.
* Deoxyuridine <=> dUMP. dUMP + H2O <=> Deoxyuridine + Orthophosphate (R02102, EC 3.1.3.5, 3.1.3.89, 3.1.3.-). Catalysed by 5'-nucleotidase: O3M_18245; 5'/3'-nucleotidase: surE; 5'-nucleotidase: O3M_10285; 5'-deoxynucleotidase: O3M_07995; pyrimidine 5'-nucleotidase: O3M_21580; 5'-nucleotidase / UDP-sugar diphosphatase: ushA.

Name of this pathway: Metabolic pathways - Escherichia coli O104:H4 2009EL-2050 (EAEC)
KEGG pathway esm01100
